Automatically generated from KEGG database (eljungqvist/eciGEL): Pyruvate metabolism
Organism: an organism or community that the file does not name
26 reactions and 38 genes.

1. acetaldehyde:NAD+ oxidoreductase (CoA-acetylating), EC 1.2.1.10
   NAD+ + CoA + Acetaldehyde ⇌ NADH + Acetyl-CoA + H+  (cytosol)
   Genes: IB49_02205
   Note: Included by getKEGGModelForOrganism (using HMMs)

2. acetyl-CoA:phosphate acetyltransferase, EC 2.3.1.8
   Orthophosphate + Acetyl-CoA ⇌ CoA + Acetyl phosphate  (cytosol)
   Genes: IB49_09645 or IB49_15075
   Note: Included by getKEGGModelForOrganism (using HMMs)

3. ATP:acetate phosphotransferase, EC 2.7.2.1, 2.7.2.15
   ATP + Acetate ⇌ ADP + Acetyl phosphate  (cytosol)
   Genes: IB49_05785
   Note: Included by getKEGGModelForOrganism (using HMMs)

4. acetyl-CoA:acetyl-CoA C-acetyltransferase, EC 2.3.1.9, 2.3.1.16
   2 Acetyl-CoA ⇌ CoA + Acetoacetyl-CoA  (cytosol)
   Genes: IB49_09535 or IB49_01860 or IB49_07135 or IB49_05740
   Note: Included by getKEGGModelForOrganism (using HMMs)

5. acetyl-CoA:2-oxoglutarate C-acetyltransferase (thioester-hydrolysing, carboxymethyl forming), EC 2.3.3.14
   H2O + Acetyl-CoA + 2-Oxoglutarate → CoA + H+ + (R)-2-Hydroxybutane-1,2,4-tricarboxylate  (cytosol)
   Genes: IB49_05170
   Note: Included by getKEGGModelForOrganism (using HMMs)

6. acetyl-CoA:glyoxylate C-acetyltransferase (thioester-hydrolysing, carboxymethyl-forming);, EC 2.3.3.9
   H2O + Acetyl-CoA + Glyoxylate → CoA + H+ + (S)-Malate  (cytosol)
   Genes: IB49_18020
   Note: Included by getKEGGModelForOrganism (using HMMs)

7. (S)-malate:NAD+ oxidoreductase (decarboxylating), EC 1.1.1.38, 1.1.1.39
   NAD+ + (S)-Malate → NADH + CO2 + Pyruvate  (cytosol)
   Genes: IB49_18025 or IB49_17590
   Note: Included by getKEGGModelForOrganism (using HMMs)

8. ATP:pyruvate,water phosphotransferase, EC 2.7.9.2
   H2O + ATP + Pyruvate → Orthophosphate + AMP + Phosphoenolpyruvate + 2 H+  (cytosol)
   Genes: IB49_15255
   Note: Included by getKEGGModelForOrganism (using HMMs)

9. ATP:pyruvate 2-O-phosphotransferase, EC 2.7.1.40
   ATP + Pyruvate ⇌ ADP + Phosphoenolpyruvate + H+  (cytosol)
   Genes: IB49_05580 or IB49_07195
   Note: Included by getKEGGModelForOrganism (using HMMs)

10. ATP:pyruvate,phosphate phosphotransferase, EC 2.7.9.1
   ATP + Orthophosphate + Pyruvate → Diphosphate + AMP + Phosphoenolpyruvate + H+  (cytosol)
   Genes: IB49_15255
   Note: Included by getKEGGModelForOrganism (using HMMs)

11. Pyruvate:oxygen 2-oxidoreductase (phosphorylating), EC 1.2.3.3
   Oxygen + Orthophosphate + Pyruvate + H+ → CO2 + Hydrogen peroxide + Acetyl phosphate  (cytosol)
   Genes: IB49_05185
   Note: Included by getKEGGModelForOrganism (using HMMs)

12. Pyruvate:carbon-dioxide ligase (ADP-forming), EC 6.4.1.1
   ATP + Pyruvate + HCO3- → ADP + Orthophosphate + Oxaloacetate + H+  (cytosol)
   Genes: IB49_03790 or IB49_15675
   Note: Included by getKEGGModelForOrganism (using HMMs)

13. ATP:oxaloacetate carboxy-lyase (transphosphorylating;phosphoenolpyruvate-forming), EC 4.1.1.49
   ATP + Oxaloacetate → ADP + CO2 + Phosphoenolpyruvate  (cytosol)
   Genes: IB49_06130
   Note: Included by getKEGGModelForOrganism (using HMMs)

14. (S)-malate:NAD+ oxidoreductase, EC 1.1.1.37, 1.1.1.299
   NAD+ + (S)-Malate ⇌ NADH + Oxaloacetate + H+  (cytosol)
   Genes: IB49_05555
   Note: Included by getKEGGModelForOrganism (using HMMs)

15. (S)-Lactate:NAD+ oxidoreductase, EC 1.1.1.27
   NAD+ + (S)-Lactate ⇌ NADH + Pyruvate + H+  (cytosol)
   Genes: IB49_12995
   Note: Included by getKEGGModelForOrganism (using HMMs)

16. pyruvate:ferredoxin 2-oxidoreductase (CoA-acetylating), EC 1.2.7.1, 1.2.7.11
   CoA + Pyruvate + 2 Oxidized ferredoxin → CO2 + Acetyl-CoA + H+ + 2 Reduced ferredoxin  (cytosol)
   Genes: IB49_16750 or IB49_16755
   Note: Included by getKEGGModelForOrganism (using HMMs)

17. acetyl-CoA:carbon-dioxide ligase (ADP-forming), EC 6.4.1.2
   ATP + Acetyl-CoA + HCO3- → ADP + Orthophosphate + H+ + Malonyl-CoA  (cytosol)
   Genes: IB49_18360 or IB49_03790 or IB49_05590 or IB49_05595 or IB49_03530 or IB49_03795 or IB49_18365
   Note: Included by getKEGGModelForOrganism (using HMMs)

18. acetyl-CoA:3-methyl-2-oxobutanoate C-acetyltransferase (thioester-hydrolysing, carboxymethyl-forming);, EC 2.3.3.13
   H2O + Acetyl-CoA + 3-Methyl-2-oxobutanoic acid → CoA + H+ + alpha-Isopropylmalate  (cytosol)
   Genes: IB49_05170
   Note: Included by getKEGGModelForOrganism (using HMMs)

19. pyruvate:ubiquinone oxidoreductase, EC 1.2.5.1
   H2O + Pyruvate + Ubiquinone → CO2 + Acetate + Ubiquinol  (cytosol)
   Genes: IB49_05185
   Note: Included by getKEGGModelForOrganism (using HMMs)

20. (S)-malate hydro-lyase (fumarate-forming), EC 4.2.1.2
   (S)-Malate ⇌ H2O + Fumarate  (cytosol)
   Genes: IB49_12670 or IB49_11610
   Note: Included by getKEGGModelForOrganism (using HMMs)

21. Acetaldehyde:NADP+ oxidoreductase, EC 1.2.1.4, 1.2.1.5, 1.2.1.-
   H2O + NADP+ + Acetaldehyde → NADPH + Acetate + 2 H+  (cytosol)
   Genes: IB49_05715 or IB49_13930
   Note: Included by getKEGGModelForOrganism (using HMMs)

22. (S)-lactaldehyde:NAD+ oxidoreductase, EC 1.2.1.22
   H2O + NAD+ + (S)-Lactaldehyde → NADH + 2 H+ + (S)-Lactate  (cytosol)
   Genes: IB49_05715 or IB49_01455
   Note: Included by getKEGGModelForOrganism (using HMMs)

23. succinate:quinone oxidoreductase, EC 1.3.5.1, 1.3.5.4
   FAD + Succinate + H+ → Fumarate + FADH2  (cytosol)
   Genes: IB49_05240
   Note: Included by getKEGGModelForOrganism (using HMMs)

24. (S)-lactaldehyde:NADP+ oxidoreductase, EC 1.1.1.283, 1.2.1.49
   NADP+ + (S)-Lactaldehyde ⇌ NADPH + H+ + Methylglyoxal  (cytosol)
   Genes: IB49_13225
   Note: Included by getKEGGModelForOrganism (using HMMs)

25. pyruvaldehyde:NAD+ oxidoreductase;, EC 1.2.1.22, 1.2.1.23
   H2O + NAD+ + Methylglyoxal → NADH + Pyruvate + 2 H+  (cytosol)
   Genes: IB49_05715
   Note: Included by getKEGGModelForOrganism (using HMMs)

26. (R)-Lactaldehyde:NAD+ oxidoreductase, EC 1.1.1.78, 1.1.1.79
   NAD+ + (R)-Lactaldehyde ⇌ NADH + H+ + Methylglyoxal  (cytosol)
   Genes: IB49_06925 or IB49_12460
   Note: Included by getKEGGModelForOrganism (using HMMs)

Genes: IB49_15255, IB49_05580, IB49_07195, IB49_05715, IB49_05185, IB49_18025, IB49_17590, IB49_02205, IB49_09645, IB49_15075, IB49_09535, IB49_01860, IB49_07135, IB49_05740, IB49_05170, IB49_05785, IB49_06130, IB49_05555, IB49_03790, IB49_15675, IB49_18020, IB49_12995, IB49_13930, IB49_18360, IB49_05590, IB49_05595, IB49_03530, IB49_03795, IB49_18365, IB49_12670, IB49_11610, IB49_16750, IB49_16755, IB49_01455, IB49_05240, IB49_13225, IB49_06925, IB49_12460